GCF_001425355 (apachecolab/GEM-Generation-Pipeline): genome-scale metabolic model of an organism or community that the file does not name
File GCF_001425355.xml in the GitHub repository apachecolab/GEM-Generation-Pipeline.

The model has 2095 reactions, 1387 metabolites and 781 genes. Metabolites by compartment: cytosol 936, extracellular space 235, periplasm 216.
The model file names no subsystems; reactions are grouped by the subsystem or pathway that their identifiers have in BiGG, VMH, KEGG or MetaCyc, so a group may be only a fragment of its pathway.

Subsystems (reactions, genes):
- Reactions with no subsystem: 241, 9
- Transport, Inner Membrane: 150, 45
- Alternate Carbon Metabolism: 109, 81
- Transport: 107, 49
- Nucleotide Salvage Pathway: 106, 63
- Cofactor and Prosthetic Group Biosynthesis: 103, 95
- Glycerophospholipid metabolism: 93, 16
- Transport, Outer Membrane Porin: 82, 5
- Inorganic Ion Transport and Metabolism: 54, 27
- Transport, Outer Membrane: 47, 17
- Membrane Lipid Metabolism: 43, 14
- Cell Envelope Biosynthesis: 38, 24
- Nucleotide Metabolism: 37, 10
- Arginine and proline metabolism: 35, 27
- Transport, extracellular: 32, 20
- Amino Acid Metabolism: 31, 8
- Murein Recycling: 30, 20
- Cholesterol degradation: 29, 2
- Purine and Pyrimidine Biosynthesis: 26, 24
- Valine, leucine, and isoleucine metabolism: 23, 15
- Oxidative Phosphorylation: 23, 30
- Methionine Metabolism: 22, 19
- Glycolysis / Gluconeogenesis: 22, 27
- Tyrosine, Tryptophan, and Phenylalanine Metabolism: 22, 25
- Cofactor and Prosthetic Group Metabolism: 20, 21
- Fatty Acid Metabolism: 16, 2
- Butanoate metabolism: 15, 20
- Citric Acid Cycle: 15, 15
- Transport, solvent extrusion: 15, 7
- Threonine and Lysine Metabolism: 15, 16
- Cysteine Metabolism: 14, 18
- Histidine metabolism: 14, 14
- Folate Metabolism: 13, 17
- Exchange and demand reactions: 12, 0
- Amino acids and related molecules: 12, 7
- PHAs Metabolism: 11, 1
- Lipids: 11, 11
- Xenobiotic tolerance: 11, 7
- Pentose phosphate pathway: 11, 15
- Murein Biosynthesis: 11, 10
- Lipid Metabolism: 10, 5
- Lysine metabolism: 10, 6
- Purine metabolism: 10, 7
- ATP-driven transport: 10, 6
- Glycine and Serine Metabolism: 10, 12
- Pyruvate metabolism: 9, 6
- Alanine and Aspartate Metabolism: 9, 13
- Valine, leucine and isoleucine degradation: 9, 12
- Metabolite Repair: 8, 2
- Nitrogen metabolism: 7, 6
- Methylglyoxal Metabolism: 7, 15
- Alternate Carbon and Nitrogen source, Amines and Polyamines Metabolism: 7, 2
- Glutamate metabolism: 7, 5
- Tyrosine metabolism: 6, 4
- Glycine, serine and threonine metabolism: 6, 6
- Energy Production and Conversion: 6, 5
- Selenoamino acid metabolism: 6, 3
- Fructose and mannose metabolism: 6, 3
- Folate biosynthesis: 6, 5
- NAD Metabolism: 6, 7
- Central Metabolism: 6, 8
- 4 hydroxyphenylacetate catabolism: 5, 1
- Fatty Acid Degradation: 5, 4
- Starch and sucrose metabolism: 5, 6
- Pyrimidine metabolism: 5, 4
- Xylan Metabolism: 5, 4
- Anaplerotic Reactions: 5, 7
- Aromatic Compounds Degradation, B Ketoadipate pathway: 4, 1
- Lysine biosynthesis: 4, 3
- Carbohydrates and related molecules: 4, 2
- Aromatic Compound degradation: 4, 1
- Heavy Metal Tolerance: 4, 2
- Galactose metabolism: 4, 3
- Glyoxylate and dicarboxylate metabolism: 4, 3
- Glyoxylate Metabolism: 4, 2
- Sterol Biosynthesis: 4, 3
- Fatty acid synthesis: 4, 8
- Iron uptake and metabolism: 4, 6
- Secondary transporters: 4, 3
- Phosphonate and phosphate metabolism: 4, 2
- Alternate Carbon and Nitrogen source, D Amino acids Metabolism: 3, 0
- Nucleotides and nucleic acids: 3, 4
- Other Amino Acid Metabolism: 3, 1
- Riboflavin metabolism: 3, 5
- Propanoate metabolism: 3, 2
- Nucleotides: 3, 3
- TCA cycle: 3, 3
- Tryptophan metabolism: 3, 4
- Energy Metabolism: 3, 5
- One carbon pool by folate: 3, 3
- Polyprenyl Metabolism: 3, 1
- Mannan Metabolism: 3, 1
- Transport, ABC system: 3, 3
- Vitamin B6 metabolism: 3, 2
- Phenylalanine metabolism: 3, 5
- Alternate Carbon: 2, 1
- Alternate Carbon and Nitrogen source, Dipeptide Metabolism: 2, 1
- Pantothenate and CoA biosynthesis: 2, 2
- Benzoate degradation: 2, 2
- Aromatic Acid Breakdown: 2, 2
- Vitamins and Cofactor Biosynthesis: 2, 2
- Transport of unknown mechanism: 2, 0
- Glycerolipid metabolism: 2, 4
- Sulfur metabolism: 2, 3
- Vitamin B12 and protoheme metabolism: 2, 1
- Phenylalanine, tyrosine and tryptophan biosynthesis: 2, 2
- Nicotinate and nicotinamide metabolism: 2, 2
- ROS Detoxification: 2, 6
- Phenylacetyl-CoA pathway: 2, 4
- Pyrimidine catabolism: 2, 1
- Lysine degradation: 2, 2
- Glucan Metabolism: 2, 2
- Glutathione metabolism: 2, 4
- Carbohydrate Metabolism: 2, 2
- Stickland Reaction: 2, 1
- Respiratory chain: 2, 2
- Channel-type facilitator: 2, 3
- Biomass and maintenance functions: 2, 2
- Ubiquinone and other terpenoid-quinone biosynthesis: 1, 1
- Urea cycle and metabolism of amino groups: 1, 2
- Cofactor and Prosthetic Group Biosynthesis, Thiamine Metabolism: 1, 0
- Aminosugars metabolism: 1, 0
- Alternate Carbon, Butanediol Metabolism: 1, 1
- Coenzymes and prosthetic groups: 1, 2
- IMP Biosynthesis: 1, 2
- Redox Metabolism: 1, 1
- Pentose and glucuronate interconversions: 1, 1
- Cell Envelope Biosynthesis, Cellulose Metabolism: 1, 1
- Carbon metabolism: 1, 2
- Membrane bioenergetics: 1, 1
- Glycolysis: 1, 1
- Putative Transporters: 1, 0
- Amino acid metabolism: Alanine, Aspartate and Glutamate metabolism: 1, 1
- Calvin cycle/Pentose phosphate pathway: 1, 1
- Cholesterol metabolism: 1, 1
- Terpenoid backbone biosynthesis: 1, 1
- Sulfite metabolism: 1, 0
- Aromatic Compounds Degradation, Toluene Pathway: 1, 0
- Inorganic polyphosphates metabolism: 1, 1
- Fatty acid elongation: 1, 5
- L-alpha-aminoadipic acid (L-AAA) biosynthesis: 1, 1
- Laminarine Metabolism: 1, 2
- Cysteine and methionine metabolism: 1, 1
- Other: 1, 0
- Nitrite metabolism: 1, 1
- D-Arginine and D-ornithine metabolism: 1, 1
- Photorespiration/Glyoxylate Degredation: 1, 1
- Porphyrin and chlorophyll metabolism: 1, 0
- Aromatic Compounds Degradation, Phenylacetyl CoA Catabolom: 1, 0
- Pyruvate metabolism/TCA Reactions: 1, 1
- Aromatic Compounds Degradation, Homogentisate pathway: 1, 0
- CoA Biosynthesis: 1, 1
- Translation: 1, 0
- Pyridoxine Metabolism: 1, 1
- PEP-dependent transporter: 1, 0
- Thiamine metabolism: 1, 1
- Aminosugar metabolism: 1, 1
- Cell Wall/Membrane/Envelope Metabolism: 1, 1

Biomass reaction Biomass reaction: 0.000223 10-Formyltetrahydrofolate + 0.513689 L-Alanine + 0.000223 S-Adenosyl-L-methionine + 0.295792 L-Arginine + 0.241055 L-Asparagine + 0.241055 L-Aspartate + 54.1248 ATP + 0.005205 Calcium + 0.005205 Chloride + 0.000576 Coenzyme A + 0.0001 Co2+ + 0.133508 CTP + 0.000709 Copper + 0.09158 L-Cysteine + 0.026166 DATP + 0.027017 DCTP + 0.027017 DGTP + 0.026166 DTTP + 0.000223 Flavin adenine dinucleotide oxidized + 0.006715 Fe2+ + 0.007808 Iron (Fe3+) + 0.26316 L-Glutamine + 0.26316 L-Glutamate + 0.612638 Glycine + 0.215096 GTP + 48.6015 H2O + 0.094738 L-Histidine + 0.290529 L-Isoleucine + 0.195193 Potassium + 0.450531 L-Leucine + 0.343161 L-Lysine + 0.153686 L-Methionine + 0.008675 Magnesium + 0.000223 5,10-Methylenetetrahydrofolate + 0.000691 Manganese + 0.0001 Menaquinol 8 + 0.001831 Nicotinamide adenine dinucleotide + 0.000447 Nicotinamide adenine dinucleotide phosphate + 0.185265 L-Phenylalanine + 0.221055 L-Proline + 0.000223 Pyridoxal 5'-phosphate + 0.000223 Riboflavin C17H20N4O6 + 0.215792 L-Serine + 0.004338 Sulfate + 0.000223 5,6,7,8-Tetrahydrofolate + 0.000223 Thiamine diphosphate + 0.253687 L-Threonine + 0.056843 L-Tryptophan + 0.137896 L-Tyrosine + 0.1 Undecaprenyl-diphospho-N-acetylmuramoyl-(N-acetylglucosamine)-L-ala-D-glu-meso-2,6-diaminopimeloyl-D-ala-D-ala + 0.144104 UTP + 0.423162 L-Valine + 0.000341 Zinc => 53.95 ADP + 53.95 H+ + 53.9457 Phosphate + 0.773903 Diphosphate